One subsystem of Generated by homology with MetaCyc database (JunGeng/Microbiota-D3), a genome-scale metabolic model of Thomasclavelia ramosa DSM 1402: 7 reactions and 7 genes.

reaction | equation | compartment | EC | gene rule | PMID
2,3-bisphosphoglycerate-dependent phosphoglycerate mutase | 2-phospho-D-glycerate ⇌ 3-phospho-D-glycerate | system | 5.4.2.11 | gpmA [WP_003537875.1] | -
phosphoglycerate kinase;3-phosphoglycerate kinase | ATP + 3-phospho-D-glycerate ⇌ ADP + 3-phospho-D-glyceroyl-phosphate | system | 2.7.2.3 | I6I62_RS15270 [WP_003539635.1] | -
glyceraldehyde-3-phosphate dehydrogenase;NAD-dependent glyceraldehyde-3-phosphate dehydrogenase;NAD+-dependent glyceraldehyde-3-phosphate dehydrogenase;glyceraldehyde 3-phosphate dehydrogenase | D-glyceraldehyde 3-phosphate + NAD+ + phosphate ⇌ 3-phospho-D-glyceroyl-phosphate + NADH + H+ | system | 1.2.1.12 | gap [WP_003539036.1] | -
fructose-bisphosphate aldolase;fructose-1,6-bisphosphate aldolase;D-fructose-1,6-bisphosphate D-glyceraldehyde-3-phosphate-lyase (glycerone-phosphate-forming);fructose bisphosphate aldolase;D-fructose 1,6-bisphosphate aldolase | beta-D-fructose 1,6-bisphosphate ⇌ glycerone phosphate + D-glyceraldehyde 3-phosphate | system | 4.1.2.13 | fba [WP_003534921.1] | -
triose phosphate isomerase;D-glyceraldehyde-3-phosphate aldose-ketose-isomerase;triosephosphate isomerase;triose-phosphate isomerase | D-glyceraldehyde 3-phosphate ⇌ glycerone phosphate | system | 5.3.1.1 | tpiA [WP_003539636.1] | -
enolase;phosphoglycerate enolase;phosphopyruvate hydratase | 2-phospho-D-glycerate ⇌ phosphoenolpyruvate + H2O | system | 4.2.1.11 | eno [WP_003537581.1] or eno [WP_003538158.1] | -
phosphohexose isomerase;phosphoglucose isomerase;glucose-6-phosphate isomerase;Glucose-6-phosphate isomerase;glucose 6-phosphate isomerase | D-glucose-6-phosphate ⇌ beta-D-fructofuranose 6-phosphate | system | 5.3.1.9 | I6I62_RS06570 [WP_003538054.1] | -

Subsystem: gluconeogenesis III